One subsystem of Genome-scale metabolic model for hepatocytes, iHepatocytes2322 (RyanYip-Kat/scCompass), a genome-scale metabolic model of an organism or community that the file does not name: 90 reactions.

1. (2E, 6E)-Farnesyl Diphosphate Synthase, EC 2.5.1.10
   PPi + trans,trans,cis-geranyl-geranyl-pp ⇌ dimethylallyl-PP + farnesyl-PP  (cytosol)

2. HMR_7254, EC 2.5.1.87
   isopentenyl-pPP + 17.6 trans,trans,cis-geranyl-geranyl-pp → 0.1 dehydrodolichol-diphosphate + 17.6 PPi  (cytosol)

3. HMR 7255
   dehydrodolichol-diphosphate → dolichyl-diphosphate  (cytosol)

4. Dolichyl-Diphosphate Phosphohydrolase, EC 3.6.1.43
   dolichyl-diphosphate + H2O → dolichyl-phosphate + Pi  (cytosol)

5. HMR_7264, EC 2.7.8.15
   dolichyl-phosphate + UDP-N-acetylglucosamine → N-acetyl-D-glucosaminyldiphosphodolichol + UMP  (cytosol)

6. HMR_7265, EC 2.4.1.141
   N-acetyl-D-glucosaminyldiphosphodolichol + UDP-N-acetylglucosamine → N,N-chitobiosyldiphosphodolichol + UDP  (cytosol)

7. HMR_7266, EC 2.4.1.142
   GDP-mannose + N,N-chitobiosyldiphosphodolichol → beta-D-mannosyldiacetylchitobiosyldiphosphodolichol + GDP  (cytosol)

8. HMR_7267, EC 2.4.1.132
   beta-D-mannosyldiacetylchitobiosyldiphosphodolichol + GDP-mannose → alpha-D-mannosyl-beta-D-mannosyl-diacetylchitobiosyldiphosphodolichol + GDP  (cytosol)

9. HMR_7268, EC 2.4.1.257
   alpha-D-mannosyl-beta-D-mannosyl-diacetylchitobiosyldiphosphodolichol + GDP-mannose → G00005 + GDP  (cytosol)

10. HMR_7269, EC 2.4.1.131
   G00005 + GDP-mannose → G10526 + GDP  (cytosol)

11. HMR_7270, EC 2.4.1.131
   G10526 + GDP-mannose → G00006 + GDP  (cytosol)

12. HMR_7271, EC 2.4.1.83
   dolichyl-phosphate + GDP-mannose → dolichyl-phosphate-D-mannose + GDP  (cytosol)

13. HMR_7258
   dehydrodolichol-diphosphate + H2O → dehydrodolichol-phosphate + Pi  (cytosol)

14. HMR_7259
   dehydrodolichol-phosphate + H2O → dehydrodolichol + Pi  (cytosol)

15. HMR_7260
   dehydrodolichol + H+ + NADPH → dolichol + NADP+  (cytosol)

16. HMR_7263, EC 2.7.1.108
   CTP + dolichol → CDP + dolichyl-phosphate  (cytosol)

17. HMR_7274, EC 2.4.1.258
   dolichyl-phosphate-D-mannose + G00006 → dolichyl-phosphate + G10595  (endoplasmic reticulum)

18. HMR_7261, EC 2.4.1.256
   dolichyl-phosphate + H2O → dolichol + Pi  (endoplasmic reticulum)

19. UDPglucose:Dolichyl-Phosphate Beta-D-Glucosyltransferase, EC 2.4.1.117
   dolichyl-phosphate + UDP-glucose → dolichyl-D-glucosyl-phosphate + UDP  (endoplasmic reticulum)

20. HMR_7279, EC 2.4.1.267
   dolichyl-D-glucosyl-phosphate + G00007 → dolichyl-phosphate + G10598  (endoplasmic reticulum)

21. HMR_7280, EC 2.4.1.265
   dolichyl-D-glucosyl-phosphate + G10598 → dolichyl-phosphate + G10599  (endoplasmic reticulum)

22. HMR_7281, EC 2.4.1.256
   dolichyl-D-glucosyl-phosphate + G10599 → (Glc)3 (GlcNAc)2 (Man)9 (PP-Dol)1 + dolichyl-phosphate  (endoplasmic reticulum)

23. HMR_7285, EC 2.4.99.18
   (Glc)3 (GlcNAc)2 (Man)9 (PP-Dol)1 + [protein]-L-asparagine → (alpha-D-Glucosyl)3-(alpha-D-mannosyl)8-beta-D-mannosyl-diacetylchitobiosyl-L-asparagine (protein) + dolichyl-diphosphate  (endoplasmic reticulum)

24. HMR_7286, EC 3.2.1.106
   (alpha-D-Glucosyl)3-(alpha-D-mannosyl)8-beta-D-mannosyl-diacetylchitobiosyl-L-asparagine (protein) + H2O → (alpha-D-Glucosyl)2-(alpha-D-mannosyl)8-beta-D-mannosyl-diacetylchitobiosyl-L-asparagine (protein) + glucose  (endoplasmic reticulum)

25. HMR_7287, EC 3.2.1.84
   (alpha-D-Glucosyl)2-(alpha-D-mannosyl)8-beta-D-mannosyl-diacetylchitobiosyl-L-asparagine (protein) + H2O → (alpha-D-Glucosyl)-(alpha-D-mannosyl)8-beta-D-mannosyl-diacetylchitobiosyl-L-asparagine (protein) + glucose  (endoplasmic reticulum)

26. HMR_7288
   (alpha-D-Glucosyl)-(alpha-D-mannosyl)8-beta-D-mannosyl-diacetylchitobiosyl-L-asparagine (protein) + H2O → glucosyl-(alpha-D-mannosyl)7-beta-D-mannosyl-diacetylchitobiosyl-L-asparagine, isoform C (protein) + mannose  (endoplasmic reticulum)

27. HMR_7291, EC 3.2.1.113
   glucosyl-(alpha-D-mannosyl)7-beta-D-mannosyl-diacetylchitobiosyl-L-asparagine, isoform C (protein) + H2O → glucosyl-(alpha-D-mannosyl)6-beta-D-mannosyl-diacetylchitobiosyl-L-asparagine (protein) + mannose  (endoplasmic reticulum)

28. HMR_7294
   glucosyl-(alpha-D-mannosyl)6-beta-D-mannosyl-diacetylchitobiosyl-L-asparagine (protein) [endoplasmic reticulum] → glucosyl-(alpha-D-mannosyl)6-beta-D-mannosyl-diacetylchitobiosyl-L-asparagine (protein) [Golgi apparatus]

29. HMR_7306
   glucosyl-(alpha-D-mannosyl)6-beta-D-mannosyl-diacetylchitobiosyl-L-asparagine (protein) + 2 H2O → (alpha-D-mannosyl)5-beta-D-mannosyl-diacetylchitobiosyl-L-asparagine (protein) (B1) + glucose + mannose  (Golgi apparatus)

30. HMR_7321, EC 3.2.1.113
   (alpha-D-mannosyl)5-beta-D-mannosyl-diacetylchitobiosyl-L-asparagine (protein) (B1) + H2O → (alpha-D-mannosyl)4-beta-D-mannosyl-diacetylchitobiosyl-L-asparagine (protein) + mannose  (Golgi apparatus)

31. HMR_7323, EC 2.4.1.101
   (alpha-D-mannosyl)4-beta-D-mannosyl-diacetylchitobiosyl-L-asparagine (protein) + UDP-N-acetylglucosamine → nm4masn + UDP  (Golgi apparatus)

32. HMR_7324, EC 3.2.1.114
   2 H2O + nm4masn → 2 mannose + nm2masn  (Golgi apparatus)

33. HMR_7325, EC 2.4.1.143
   nm2masn + UDP-N-acetylglucosamine → n2m2masn + UDP  (Golgi apparatus)

34. HMR_7326, EC 2.4.1.144
   n2m2masn + UDP-N-acetylglucosamine → n2m2nmasn + UDP  (Golgi apparatus)

35. HMR_7327, EC 2.4.1.145
   n2m2masn + UDP-N-acetylglucosamine → G00020 + UDP  (Golgi apparatus)

36. HMR 7328, EC 2.4.1.155
   G00020 + UDP-N-acetylglucosamine → G00021 + UDP  (Golgi apparatus)

37. Alpha-1, 6-Mannosyl-Glycoprotein 4-Beta-N-Acetylglucosaminyltransferase, EC 2.4.1.201
   G00021 + UDP-N-acetylglucosamine → G00022 + UDP  (Golgi apparatus)

38. HMR_7332, EC 2.4.1.68
   GDP-L-fucose + n2m2masn → fn2m2masn + GDP  (Golgi apparatus)

39. HMR_7333, EC 2.4.1.38
   fn2m2masn + 2 UDP-galactose → l2fn2m2masn + 2 UDP  (Golgi apparatus)

40. HMR_7334, EC 2.4.99.1
   2 CMP-N-acetylneuraminate + l2fn2m2masn → 2 CMP + PA6  (Golgi apparatus)

41. HMR_8693, EC 2.4.1.145
   n2m2masn + UDP-N-acetylglucosamine → n3m2masn + UDP  (Golgi apparatus)

42. HMR_8694, EC 2.4.1.155
   n3m2masn + UDP-N-acetylglucosamine → n4m2masn + UDP  (Golgi apparatus)

43. HMR_8695
   n4m2masn + UDP-N-acetylglucosamine → n5m2masn + UDP  (Golgi apparatus)

44. HMR_7299
   glucosyl-(alpha-D-mannosyl)7-beta-D-mannosyl-diacetylchitobiosyl-L-asparagine, isoform C (protein) [endoplasmic reticulum] → glucosyl-(alpha-D-mannosyl)7-beta-D-mannosyl-diacetylchitobiosyl-L-asparagine, isoform C (protein) [Golgi apparatus]

45. HMR_7304
   glucosyl-(alpha-D-mannosyl)7-beta-D-mannosyl-diacetylchitobiosyl-L-asparagine, isoform C (protein) + 2 H2O → (alpha-D-mannosyl)6-beta-D-mannosyl-diacetylchitobiosyl-L-asparagine (protein) (C) + glucose + mannose  (Golgi apparatus)

46. HMR_7319, EC 3.2.1.113
   (alpha-D-mannosyl)6-beta-D-mannosyl-diacetylchitobiosyl-L-asparagine (protein) (C) + H2O → (alpha-D-mannosyl)5-beta-D-mannosyl-diacetylchitobiosyl-L-asparagine (protein) (C) + mannose  (Golgi apparatus)

47. HMR_7320, EC 3.2.1.113
   (alpha-D-mannosyl)5-beta-D-mannosyl-diacetylchitobiosyl-L-asparagine (protein) (C) + H2O → (alpha-D-mannosyl)4-beta-D-mannosyl-diacetylchitobiosyl-L-asparagine (protein) + mannose  (Golgi apparatus)

48. HMR_7289, EC 3.2.1.113
   (alpha-D-Glucosyl)-(alpha-D-mannosyl)8-beta-D-mannosyl-diacetylchitobiosyl-L-asparagine (protein) + H2O → glucosyl-(alpha-D-mannosyl)7-beta-D-mannosyl-diacetylchitobiosyl-L-asparagine, isoform B (protein) + mannose  (endoplasmic reticulum)

49. HMR_7292
   glucosyl-(alpha-D-mannosyl)7-beta-D-mannosyl-diacetylchitobiosyl-L-asparagine, isoform B (protein) + H2O → glucosyl-(alpha-D-mannosyl)6-beta-D-mannosyl-diacetylchitobiosyl-L-asparagine (protein) + mannose  (endoplasmic reticulum)

50. HMR_7298
   glucosyl-(alpha-D-mannosyl)7-beta-D-mannosyl-diacetylchitobiosyl-L-asparagine, isoform B (protein) [endoplasmic reticulum] → glucosyl-(alpha-D-mannosyl)7-beta-D-mannosyl-diacetylchitobiosyl-L-asparagine, isoform B (protein) [Golgi apparatus]

51. HMR_7305
   glucosyl-(alpha-D-mannosyl)7-beta-D-mannosyl-diacetylchitobiosyl-L-asparagine, isoform B (protein) + 2 H2O → (alpha-D-mannosyl)6-beta-D-mannosyl-diacetylchitobiosyl-L-asparagine (protein) (B2) + glucose + mannose  (Golgi apparatus)

52. HMR_7317, EC 3.2.1.113
   (alpha-D-mannosyl)6-beta-D-mannosyl-diacetylchitobiosyl-L-asparagine (protein) (B2) + H2O → (alpha-D-mannosyl)5-beta-D-mannosyl-diacetylchitobiosyl-L-asparagine (protein) (B1) + mannose  (Golgi apparatus)

53. HMR_7318, EC 3.2.1.113
   (alpha-D-mannosyl)6-beta-D-mannosyl-diacetylchitobiosyl-L-asparagine (protein) (B2) + H2O → (alpha-D-mannosyl)5-beta-D-mannosyl-diacetylchitobiosyl-L-asparagine (protein) (B2) + mannose  (Golgi apparatus)

54. HMR_7322, EC 3.2.1.113
   (alpha-D-mannosyl)5-beta-D-mannosyl-diacetylchitobiosyl-L-asparagine (protein) (B2) + H2O → (alpha-D-mannosyl)4-beta-D-mannosyl-diacetylchitobiosyl-L-asparagine (protein) + mannose  (Golgi apparatus)

55. HMR_7290
   (alpha-D-Glucosyl)-(alpha-D-mannosyl)8-beta-D-mannosyl-diacetylchitobiosyl-L-asparagine (protein) + H2O → (alpha-D-mannosyl)8-beta-D-mannosyl-diacetylchitobiosyl-L-asparagine (protein) + glucose  (endoplasmic reticulum)

56. HMR_7293, EC 3.2.1.113
   (alpha-D-mannosyl)8-beta-D-mannosyl-diacetylchitobiosyl-L-asparagine (protein) + H2O → (alpha-D-mannosyl)7-beta-D-mannosyl-diacetylchitobiosyl-L-asparagine, isoform B (protein) + mannose  (endoplasmic reticulum)

57. HMR_7300
   (alpha-D-mannosyl)7-beta-D-mannosyl-diacetylchitobiosyl-L-asparagine, isoform B (protein) [endoplasmic reticulum] → (alpha-D-mannosyl)7-beta-D-mannosyl-diacetylchitobiosyl-L-asparagine, isoform B (protein) [Golgi apparatus]

58. HMR_7311, EC 3.2.1.113
   (alpha-D-mannosyl)7-beta-D-mannosyl-diacetylchitobiosyl-L-asparagine, isoform B (protein) + H2O → (alpha-D-mannosyl)6-beta-D-mannosyl-diacetylchitobiosyl-L-asparagine (protein) (B1) + mannose  (Golgi apparatus)

59. HMR_7316, EC 3.2.1.113
   (alpha-D-mannosyl)6-beta-D-mannosyl-diacetylchitobiosyl-L-asparagine (protein) (B1) + H2O → (alpha-D-mannosyl)5-beta-D-mannosyl-diacetylchitobiosyl-L-asparagine (protein) (B1) + mannose  (Golgi apparatus)

60. HMR_7312, EC 3.2.1.113
   (alpha-D-mannosyl)7-beta-D-mannosyl-diacetylchitobiosyl-L-asparagine, isoform B (protein) + H2O → (alpha-D-mannosyl)6-beta-D-mannosyl-diacetylchitobiosyl-L-asparagine (protein) (B2) + mannose  (Golgi apparatus)

61. HMR_7307
   (alpha-D-mannosyl)8-beta-D-mannosyl-diacetylchitobiosyl-L-asparagine (protein) [endoplasmic reticulum] → (alpha-D-mannosyl)8-beta-D-mannosyl-diacetylchitobiosyl-L-asparagine (protein) [Golgi apparatus]

62. HMR_7308, EC 3.2.1.113
   (alpha-D-mannosyl)8-beta-D-mannosyl-diacetylchitobiosyl-L-asparagine (protein) + H2O → (alpha-D-mannosyl)7-beta-D-mannosyl-diacetylchitobiosyl-L-asparagine, isoform A (protein) + mannose  (Golgi apparatus)

63. HMR_7310, EC 3.2.1.113
   (alpha-D-mannosyl)7-beta-D-mannosyl-diacetylchitobiosyl-L-asparagine, isoform A (protein) + H2O → (alpha-D-mannosyl)6-beta-D-mannosyl-diacetylchitobiosyl-L-asparagine (protein) (A) + mannose  (Golgi apparatus)

64. HMR_7315, EC 3.2.1.113
   (alpha-D-mannosyl)6-beta-D-mannosyl-diacetylchitobiosyl-L-asparagine (protein) (A) + H2O → (alpha-D-mannosyl)5-beta-D-mannosyl-diacetylchitobiosyl-L-asparagine (protein) (C) + mannose  (Golgi apparatus)

65. HMR_7313, EC 3.2.1.113
   (alpha-D-mannosyl)7-beta-D-mannosyl-diacetylchitobiosyl-L-asparagine, isoform A (protein) + H2O → (alpha-D-mannosyl)6-beta-D-mannosyl-diacetylchitobiosyl-L-asparagine (protein) (C) + mannose  (Golgi apparatus)

66. HMR_7309, EC 3.2.1.113
   (alpha-D-mannosyl)8-beta-D-mannosyl-diacetylchitobiosyl-L-asparagine (protein) + H2O → (alpha-D-mannosyl)7-beta-D-mannosyl-diacetylchitobiosyl-L-asparagine, isoform C (protein) + mannose  (Golgi apparatus)

67. HMR_7314, EC 3.2.1.113
   (alpha-D-mannosyl)7-beta-D-mannosyl-diacetylchitobiosyl-L-asparagine, isoform C (protein) + H2O → (alpha-D-mannosyl)6-beta-D-mannosyl-diacetylchitobiosyl-L-asparagine (protein) (C) + mannose  (Golgi apparatus)

68. HMR_7297
   (alpha-D-Glucosyl)-(alpha-D-mannosyl)8-beta-D-mannosyl-diacetylchitobiosyl-L-asparagine (protein) [endoplasmic reticulum] → (alpha-D-Glucosyl)-(alpha-D-mannosyl)8-beta-D-mannosyl-diacetylchitobiosyl-L-asparagine (protein) [Golgi apparatus]

69. HMR_7303
   (alpha-D-Glucosyl)-(alpha-D-mannosyl)8-beta-D-mannosyl-diacetylchitobiosyl-L-asparagine (protein) + 2 H2O → (alpha-D-mannosyl)7-beta-D-mannosyl-diacetylchitobiosyl-L-asparagine, isoform A (protein) + glucose + mannose  (Golgi apparatus)

70. HMR_7296
   (alpha-D-Glucosyl)2-(alpha-D-mannosyl)8-beta-D-mannosyl-diacetylchitobiosyl-L-asparagine (protein) [endoplasmic reticulum] → (alpha-D-Glucosyl)2-(alpha-D-mannosyl)8-beta-D-mannosyl-diacetylchitobiosyl-L-asparagine (protein) [Golgi apparatus]

71. HMR_7302
   (alpha-D-Glucosyl)2-(alpha-D-mannosyl)8-beta-D-mannosyl-diacetylchitobiosyl-L-asparagine (protein) + 3 H2O → (alpha-D-mannosyl)7-beta-D-mannosyl-diacetylchitobiosyl-L-asparagine, isoform A (protein) + 2 glucose + mannose  (Golgi apparatus)

72. HMR_7295
   (alpha-D-Glucosyl)3-(alpha-D-mannosyl)8-beta-D-mannosyl-diacetylchitobiosyl-L-asparagine (protein) [endoplasmic reticulum] → (alpha-D-Glucosyl)3-(alpha-D-mannosyl)8-beta-D-mannosyl-diacetylchitobiosyl-L-asparagine (protein) [Golgi apparatus]

73. HMR_7301
   (alpha-D-Glucosyl)3-(alpha-D-mannosyl)8-beta-D-mannosyl-diacetylchitobiosyl-L-asparagine (protein) + 4 H2O → (alpha-D-mannosyl)7-beta-D-mannosyl-diacetylchitobiosyl-L-asparagine, isoform A (protein) + 3 glucose + mannose  (Golgi apparatus)

74. HMR_8691
   dolichyl-diphosphate + H2O → dolichyl-phosphate + Pi  (endoplasmic reticulum)

75. HMR_8692
   dolichyl-D-glucosyl-phosphate + H2O → dolichyl-phosphate + glucose  (endoplasmic reticulum)

76. HMR_7275, EC 2.4.1.259
   dolichyl-phosphate-D-mannose + G10595 → dolichyl-phosphate + G10596  (endoplasmic reticulum)

77. HMR_7276, EC 2.4.1.260
   dolichyl-phosphate-D-mannose + G10596 → dolichyl-phosphate + G10597  (endoplasmic reticulum)

78. HMR_7277, EC 2.4.1.261
   dolichyl-phosphate-D-mannose + G10597 → dolichyl-phosphate + G00007  (endoplasmic reticulum)

79. HMR_7580, EC 3.2.1.51
   H2O + PA6 → 6-deoxy-L-galactose + de-Fuc form of PA6  (compartment s)

80. HMR_7582, EC 3.2.1.51
   H2O + PA6 → 6-deoxy-L-galactose + de-Fuc form of PA6  (compartment l)

81. HMR_7574, EC 3.5.1.26
   de-Fuc form of PA6 + H2O → [protein]-L-asparagine + de-Fuc form of PA6 (wo peptide linkage)  (compartment l)

82. HMR_7575, EC 3.2.1.96
   de-Fuc form of PA6 (wo peptide linkage) + H2O → de-Fuc, GlcNAc removed PA6 (wo peptide linkage) + N-acetylglucosamine  (compartment l)

83. HMR_7576, EC 3.4.16.5, 3.2.1.18, 3.2.1.23
   de-Fuc, GlcNAc removed PA6 (wo peptide linkage) + 2 H2O → l2n2m2mn + 2 N-acetylneuraminate  (compartment l)

84. HMR_7577, EC 3.1.6.4, 3.2.1.18, 3.2.1.23, 3.4.16.5
   2 H2O + l2n2m2mn → 2 galactose + n2m2mn  (compartment l)

85. HMR_7578, EC 3.2.1.52
   2 H2O + n2m2mn → (alpha-D-mannosyl)2-beta-D-mannosyl-N-acetylglucosamine + 2 N-acetylglucosamine  (compartment l)

86. HMR_7428, EC 3.2.1.24
   (alpha-D-mannosyl)2-beta-D-mannosyl-N-acetylglucosamine + 2 H2O → beta-1,4-mannose-N-acetylglucosamine + 2 mannose  (compartment l)

87. HMR_7429, EC 3.2.1.25
   beta-1,4-mannose-N-acetylglucosamine + H2O → mannose + N-acetylglucosamine  (compartment l)

88. HMR_7585, EC 3.5.1.26
   H2O + n2m2nmasn → [protein]-L-asparagine + n2m2nm  (compartment l)

89. HMR_7586
   H2O + n2m2nm → n2m2nmn + N-acetylglucosamine  (compartment l)

90. HMR_7587, EC 3.2.1.52
   3 H2O + n2m2nmn → (alpha-D-mannosyl)2-beta-D-mannosyl-N-acetylglucosamine + 3 N-acetylglucosamine  (compartment l)

Subsystem: N-glycan metabolism